Pathway: Thiamine metabolism - Endosymbiont of Acanthamoeba sp. UWC8
KEGG pathway eaa00730
Organism: Endosymbiont of Acanthamoeba sp. UWC8 (Prokaryotes > Bacteria > Alphaproteobacteria > unclassified Holosporaceae)
Genes are placed on KEGG's reference pathway by orthology. The organism may not use every step.
Class: Metabolism > Metabolism of cofactors and vitamins

Reactions:
- Thiamine => Thiamin diphosphate. ATP + Thiamine <=> AMP + Thiamin diphosphate (R00619, EC 2.7.6.2). Catalysed by thiamine pyrophosphokinase: I862_03485.
- Thiamin diphosphate => Thiamin triphosphate. Thiamin diphosphate + ADP <=> Thiamin triphosphate + AMP (R11319, EC 2.7.4.3). Catalysed by adenylate kinase: I862_05790.
- D-Glyceraldehyde 3-phosphate + Pyruvate => 1-Deoxy-D-xylulose 5-phosphate. Pyruvate + D-Glyceraldehyde 3-phosphate <=> 1-Deoxy-D-xylulose 5-phosphate + CO2 (R05636, EC 2.2.1.7). Catalysed by 1-deoxy-D-xylulose-5-phosphate synthase: I862_00925.
- [Enzyme]-cysteine + L-Cysteine => [Enzyme]-S-sulfanylcysteine. [Enzyme]-cysteine + L-Cysteine <=> [Enzyme]-S-sulfanylcysteine + L-Alanine (R07460, EC 2.8.1.7). Catalysed by cysteine desulfurase: I862_06295, I862_06300.
